One carbon pool by folate in Eubacterium sp. CAG:252
Subsystem of 1262887.0 (lanl/friendlyNets), a genome-scale metabolic model of Eubacterium sp. CAG:252. It holds 10 reactions and 11 genes.
The model file names no subsystems; reactions are grouped by the subsystem or pathway that their identifiers have in BiGG, VMH, KEGG or MetaCyc, so a group may be only a fragment of its pathway.

1. 5-methyltetrahydrofolate:NADP+ oxidoreductase (rxn00910_c0), EC 1.5.1.20
   5-Methyltetrahydrofolate + NADP ⇌ 5-10-Methylenetetrahydrofolate + NADPH + H+  (cytosol)
   Genes: CDB68360.1 or CDB68980.1

2. 5,10-methylenetetrahydrofolate:NADP+ oxidoreductase (rxn00907_c0), EC 1.5.1.5
   NADP + 5-10-Methylenetetrahydrofolate ⇌ 5-10-Methenyltetrahydrofolate + NADPH  (cytosol)
   Genes: CDB69078.1

3. 5,10-Methenyltetrahydrofolate 5-hydrolase(decyclizing) (rxn01211_c0), EC 3.5.4.9
   H2O + 5-10-Methenyltetrahydrofolate ⇌ H+ + 10-Formyltetrahydrofolate  (cytosol)
   Genes: CDB69078.1

4. 5-Formiminotetrahydrofolate ammonia-lyase (cyclizing) (rxn01654_c0), EC 4.3.1.4
   NH3 + 5-10-Methenyltetrahydrofolate → 5-Formiminotetrahydrofolate + 2 H+  (cytosol)
   Genes: CDB69077.1

5. rxn03005 (rxn03005_c0), EC 2.1.2.2
   N-Formyl-GAR + 2 H+ + Tetrahydrofolate ⇌ GAR + H2O + 5-10-Methenyltetrahydrofolate  (cytosol)
   Genes: CDB67530.1

6. S-Aminomethyldihydrolipoylprotein:(6S)-tetrahydrofolate aminomethyltransferase (ammonia-forming) (rxn01652_c0), EC 2.1.2.10
   H2O + 5-10-Methenyltetrahydrofolate ⇌ H+ + 5-Formyltetrahydrofolate  (cytosol)
   Genes: CDB69148.1 or CDB69403.1

7. 5-Formyltetrahydrofolate cyclo-ligase (ADP-forming) (rxn01653_c0), EC 6.3.3.2
   5-Formyltetrahydrofolate + ATP → ADP + Phosphate + 5-10-Methenyltetrahydrofolate  (cytosol)
   Genes: CDB68625.1

8. Formate:tetrahydrofolate ligase (ADP-forming) (rxn00690_c0), EC 6.3.4.3
   ATP + Formate + Tetrahydrofolate → ADP + Phosphate + 10-Formyltetrahydrofolate  (cytosol)
   Genes: CDB69214.1 or CDB69404.1

9. 5,6,7,8-Tetrahydrofolate:NADP+ oxidoreductase (rxn00686_c0), EC 1.5.1.3
   NADP + Tetrahydrofolate ⇌ NADPH + H+ + Dihydrofolate  (cytosol)
   Genes: CDB67314.1

10. Dihydrofolate:NADP+ oxidoreductase (rxn01602_c0), EC 1.5.1.3
   Dihydrofolate + NADP ⇌ Folate + NADPH + H+  (cytosol)
   Genes: CDB67314.1

Genes: CDB68360.1, CDB68980.1, CDB69078.1, CDB69077.1, CDB68625.1, CDB69214.1, CDB69404.1, CDB67530.1, CDB69148.1, CDB69403.1, CDB67314.1